# Peroxisome - Alteromonas mediterranea DE1
KEGG pathway amaa04146
Organism: Alteromonas mediterranea DE1 (Prokaryotes > Bacteria > other Gammaproteobacteria > Alteromonas)
Projected from a reference pathway through KEGG orthologs, so not all of it need apply to this organism.
Class: Cellular Processes > Transport and catabolism

## Genes
- amad1_20270: alpha-methylacyl-CoA racemase [K01796; EC 5.1.99.4]
- amad1_03620: long-chain-fatty-acid--CoA ligase [K01897; EC 6.2.1.3]
- amad1_11945: AMP-binding protein [K01897; EC 6.2.1.3]
- amad1_12710: acyl-CoA synthase [K01897; EC 6.2.1.3]
- amad1_12970: acyl-CoA synthetase [K01897; EC 6.2.1.3]
- amad1_18830: NUDIX family pyrophosphohydrolase [K03426; EC 3.6.1.22]
- amad1_10675: putative serine-pyruvate aminotransferase [K00830; EC 2.6.1.44, 2.6.1.45, 2.6.1.51]
- amad1_09645: isocitrate dehydrogenase [K00031; EC 1.1.1.42]
- amad1_08460: hydroxymethylglutaryl-CoA lyase [K01640; EC 4.1.3.4]
- amad1_02360: catalase [K03781; EC 1.11.1.6]
- amad1_12590: catalase [K03781; EC 1.11.1.6]
- amad1_15335: superoxide dismutase, Cu-Zn [K04565; EC 1.15.1.1]
- amad1_06415: iron superoxide dismutase [K04564; EC 1.15.1.1]
